One subsystem of . (ModelSEED/MicrobiomeNotebooks), a genome-scale metabolic model of Bacteroides caccae ATCC 43185: 9 reactions and 8 genes.
The model file names no subsystems; reactions are grouped by the subsystem or pathway that their identifiers have in BiGG, VMH, KEGG or MetaCyc, so a group may be only a fragment of its pathway.

1. ATP:4-amino-5-hydroxymethyl-2-methylpyrimidine 5-phosphotransferase, EC 2.7.1.49
   ATP + Toxopyrimidine → ADP + H+ + 4-Amino-5-phosphomethyl-2-methylpyrimidine  (cytosol)
   Genes: BGJBIG_13435

2. ATP:4-amino-2-methyl-5-phosphomethylpyrimidine phosphotransferase, EC 2.7.4.7
   ATP + H+ + 4-Amino-5-phosphomethyl-2-methylpyrimidine → ADP + 4-Amino-2-methyl-5-diphosphomethylpyrimidine  (cytosol)
   Genes: BGJBIG_13435

3. 2-methyl-4-amino-5-hydroxymethylpyrimidine-diphosphate:4-methyl-5-(2-phosphoethyl)-thiazole 2-methyl-4-aminopyridine-5-methenyltransferase, EC 2.5.1.3
   4-Methyl-5--2-phosphoethyl-thiazole + 4-Amino-2-methyl-5-diphosphomethylpyrimidine → PPi + Thiamine phosphate  (cytosol)
   Genes: BGJBIG_12410

4. ATP:thiamin-phosphate phosphotransferase, EC 2.7.4.16
   ATP + H+ + Thiamine phosphate → ADP + TPP  (cytosol)
   Genes: BGJBIG_17500

5. thiamine-phosphate diphosphorylase, EC 2.5.1.3
   2 H+ + 4-Amino-2-methyl-5-diphosphomethylpyrimidine + 2-(2-Carboxy-4-methylthiazol-5-yl)ethyl phosphate → CO2 + PPi + Thiamine phosphate  (cytosol)
   Genes: BGJBIG_12410

6. ATP:thiamine diphosphotransferase, EC 2.7.6.2
   ATP + Thiamin → AMP + TPP + H+  (cytosol)
   Genes: BGJBIG_06595 or BGJBIG_06595

7. 1-Deoxy-D-xylulose-5-phosphate pyruvate-lyase (carboxylating), EC 2.2.1.7
   Pyruvate + H+ + Glyceraldehyde3-phosphate → CO2 + 1-deoxy-D-xylulose5-phosphate  (cytosol)
   Genes: BGJBIG_07065 or BGJBIG_15460

8. 2-(2-carboxy-4-methylthiazol-5-yl)ethyl phosphate isomerase, EC 5.3.99.10
   (2R,5Z)-4-methyl-5-[2-(phosphonatooxy)ethylidene]-2,5-dihydro-1,3-thiazole-2-carboxylate → 2-(2-Carboxy-4-methylthiazol-5-yl)ethyl phosphate  (cytosol)
   Genes: BGJBIG_12385

9. thiC (gene name), EC 4.1.99.17
   S-Adenosyl-L-methionine + AIR → Formate + L-Methionine + H+ + CO + 4-Amino-5-phosphomethyl-2-methylpyrimidine + 5'-Deoxyadenosine  (cytosol)
   Genes: BGJBIG_12400

Genes: BGJBIG_12410, BGJBIG_13435, BGJBIG_06595, BGJBIG_07065, BGJBIG_15460, BGJBIG_17500, BGJBIG_12385, BGJBIG_12400

Subsystem: Thiamine metabolism